L-proline biosynthesis III in Ectocarpus
Subsystem of phaeogem Ectocarpus sp2 MALE, a genome-scale metabolic model of Ectocarpus. It holds 3 reactions and 8 genes.

1. Ornithine--oxo-glutarate aminotransferase (ORNITHINE-GLU-AMINOTRANSFERASE-RXN)
   L-ornithine + 2-oxoglutarate <=> L-glutamate + L-glutamate-5-semialdehyde  (cytosol)
   Genes: Ecto_sp2_M_contig4663_10886_1

2. L-glutamate 5-semialdehyde dehydratase (spontaneous) (SPONTPRO-RXN)
   H+ + H2O + (S)-1-pyrroline-5-carboxylate <=> L-glutamate-5-semialdehyde  (cytosol)

3. L-Proline:NAD+ 5-oxidoreductase (PYRROLINECARBREDUCT-RXN)
   (S)-1-pyrroline-5-carboxylate + NAD(P)H + 2 H+ => L-proline + NAD(P)+  (cytosol)
   Genes: (Ecto_sp2_M_contig2376_6623_1) or (Ecto_sp2_M_contig324_8600_1) or (Ecto_sp2_M_contig22784_6366_1) or (Ecto_sp2_M_contig22784_6366_1 and Ecto_sp2_M_contig19929_5432_1) or (Ecto_sp2_M_contig19929_5432_1) or (Ecto_sp2_M_contig7223_14233_1) or (Ecto_sp2_M_contig547_12056_1) or (Ecto_sp2_M_contig547_12056_1 and Ecto_sp2_M_contig324_8600_1) or (Ecto_sp2_M_contig8557_15561_1)